Pathway: RNA degradation - Alteromonas stellipolaris LMG 21856
KEGG pathway asp03018
Organism: Alteromonas stellipolaris LMG 21856 (Prokaryotes > Bacteria > other Gammaproteobacteria > Alteromonas)
Genes are placed on KEGG's reference pathway by orthology. The organism may not use every step.
Class: Genetic Information Processing > Folding, sorting and degradation

[Genes]
* AOR13_1862: Ribonuclease E [K08300; EC 3.1.26.12]
* AOR13_3039: ATP-dependent RNA helicase RhlB [K03732; EC 5.6.2.7]
* AOR13_2603: Enolase [K01689; EC 4.2.1.11]
* AOR13_1738: Polyribonucleotide nucleotidyltransferase [K00962; EC 2.7.7.8]
* AOR13_155: ATP-dependent RNA helicase RhlE [K11927; EC 5.6.2.7]
* AOR13_514: ATP-dependent RNA helicase RhlE [K11927; EC 5.6.2.7]
* AOR13_4011: 3'-to-5' exoribonuclease RNase R [K12573; EC 3.1.13.1]
* AOR13_2882: Cold-shock DEAD-box protein
* AOR13_3315: ATP-dependent DNA helicase RecQ [K03654; EC 5.6.2.4]
* AOR13_550: ATP-dependent DNA helicase, RecQ [K03654; EC 5.6.2.4]
* AOR13_3037: Transcription termination factor Rho [K03628]
* AOR13_1203: Metallo-beta-lactamase [K12574; EC 3.1.-.-]
* AOR13_1455: 6-phosphofructokinase [K00850; EC 2.7.1.11]
* AOR13_2093: Chaperone protein DnaK [K04043]
* AOR13_3700: Heat shock protein 60 family chaperone GroEL [K04077; EC 5.6.1.7]
* AOR13_3854: tRNA-binding protein Hfq [K03666]
* AOR13_2691: Polyphosphate kinase [K00937; EC 2.7.4.1]
* AOR13_3942: Poly polymerase [K00970; EC 2.7.7.19]
